Cardiolipin Biosynthesis CL(16:0/22:6(4Z,7Z,10Z,13Z,16Z,19Z)/20:3(11Z,14Z,17Z)/22:6(4Z,7Z,10Z,13Z,16Z,19Z)) (SMP0208238)

Organism: Homo sapiens
Category: Metabolite Pathway / Metabolic

Summary:
Cardiolipin (CL) is an important component of the inner mitochondrial membrane where it constitutes about 20% of the total lipid composition. It is essential for the optimal function of numerous enzymes that are involved in mitochondrial energy metabolism (Wikipedia). Cardiolipin biosynthesis occurs mainly in the mitochondria, but there also exists an alternative synthesis route for CDP-diacylglycerol that takes place in the endoplasmic reticulum. This second route may supplement this pathway. All membrane-localized enzymes are coloured dark green in the image. First, dihydroxyacetone phosphate (or glycerone phosphate) from glycolysis is used by the cytosolic enzyme glycerol-3-phosphate dehydrogenase [NAD(+)] to synthesize sn-glycerol 3-phosphate. Second, the mitochondrial outer membrane enzyme glycerol-3-phosphate acyltransferase esterifies an acyl-group to the sn-1 position of sn-glycerol 3-phosphate to form 1-acyl-sn-glycerol 3-phosphate (lysophosphatidic acid or LPA). Third, the enzyme 1-acyl-sn-glycerol-3-phosphate acyltransferase converts LPA into phosphatidic acid (PA or 1,2-diacyl-sn-glycerol 3-phosphate) by esterifying an acyl-group to the sn-2 position of the glycerol backbone. PA is then transferred to the inner mitochondrial membrane to continue cardiolipin synthesis. Fourth, magnesium-dependent phosphatidate cytidylyltransferase catalyzes the conversion of PA into CDP-diacylglycerol. Fifth, CDP-diacylglycerol--glycerol-3-phosphate 3-phosphatidyltransferase synthesizes phosphatidylglycerophosphate (PGP). Sixth, phosphatidylglycerophosphatase and protein-tyrosine phosphatase dephosphorylates PGP to form phosphatidylglycerol (PG). Last, cardiolipin synthase catalyzes the synthesis of cardiolipin by transferring a phosphatidyl group from a second CDP-diacylglycerol to PG. It requires a divalent metal cation cofactor.

Reactions among these elements:
1. Dihydroxyacetone phosphate + NADH => Glycerol 3-phosphate + NAD; catalyst: Glycerol-3-phosphate dehydrogenase [NAD(+)], cytoplasmic (GPD1)
2. LysoPA(16:0/0:0) + Docosahexaenoyl-CoA => PA(16:0/22:6(4Z,7Z,10Z,13Z,16Z,19Z)) + Coenzyme A; catalyst: 1-Acyl-sn-glycerol-3-phosphate acyltransferase epsilon (AGPAT5)
3. Cytidine triphosphate + PA(16:0/22:6(4Z,7Z,10Z,13Z,16Z,19Z)) => Pyrophosphate + CDP-DG(16:0/22:6(4Z,7Z,10Z,13Z,16Z,19Z)); catalyst: Phosphatidate cytidylyltransferase 2 (CDS2)
4. CDP-DG(16:0/22:6(4Z,7Z,10Z,13Z,16Z,19Z)) + Glycerol 3-phosphate => PGP(16:0/22:6(4Z,7Z,10Z,13Z,16Z,19Z)) + Cytidine monophosphate; catalyst: CDP-diacylglycerol--glycerol-3-phosphate 3-phosphatidyltransferase, mitochondrial (PGS1)

Proteins:
Glycerol-3-phosphate dehydrogenase [NAD(+)], cytoplasmic (GPD1, P21695); 1-Acyl-sn-glycerol-3-phosphate acyltransferase epsilon (AGPAT5, Q9NUQ2); Phosphatidate cytidylyltransferase 2 (CDS2, O95674); CDP-diacylglycerol--glycerol-3-phosphate 3-phosphatidyltransferase, mitochondrial (PGS1, Q32NB8); Phosphatidylglycerophosphatase and protein-tyrosine phosphatase 1 (PTPMT1, Q8WUK0); Cardiolipin synthase (CRLS1, Q9UJA2); Glycerol-3-phosphate acyltransferase

Genes in the diagram:
GPAM

Metabolites:
CDP-DG(16:0/22:6(4Z,7Z,10Z,13Z,16Z,19Z)); Coenzyme A; Cytidine monophosphate; Cytidine triphosphate; Dihydroxyacetone phosphate; Docosahexaenoyl-CoA; Glycerol 3-phosphate; Hydrogen Ion; LysoPA(16:0/0:0); NAD; NADH; PA(16:0/22:6(4Z,7Z,10Z,13Z,16Z,19Z)); PG(16:0/16:0); PGP(16:0/22:6(4Z,7Z,10Z,13Z,16Z,19Z)); Phosphate; Pyrophosphate; Water

References:
PMID 16678169, PMID 21173190, PMID 22409430, PMID 18238778, PMID 24549054, PMID 7772607, PMID 14702039, PMID 17974005